Path2Models BMID000000140255: Chlorocyclohexane and chlorobenzene degradation
Organism: Acinetobacter baumannii (strain ACICU)
13 reactions and 6 genes.
The model assigns no subsystems; reactions are grouped by the KEGG pathway of their KEGG reaction, so a group may be only a fragment of its pathway. Arrows are two-way because the pipeline did not curate directions.

1. 4-carboxymethylenebut-2-en-4-olide lactonohydrolase (MNXR60298_i), EC 3.1.1.45
   H2O + trans-dienelactone <-> H(+) + maleylacetate  (intracellular)
   Genes: ACICU_01777 or MetaCyc_GI27_1815_MONOMER or MetaCyc_GI27_3702_MONOMER

2. 4-Carboxymethylenebut-2-en-4-olide lactonohydrolase (MNXR10798_i), EC 3.1.1.45
   H2O + 4-carboxylatomethylenebut-2-en-4-olide <-> H(+) + maleylacetate  (intracellular)
   Genes: ACICU_01777 or MetaCyc_GI27_1815_MONOMER or MetaCyc_GI27_3702_MONOMER

3. catechol:oxygen 1,2-oxidoreductase (MNXR16933_i), EC 1.13.11.1
   2 H(+) + 2-chloro-cis,cis-muconate(2-) <-> 3-chlorocatechol + dioxygen  (intracellular)
   Genes: ACICU_01958

4. catechol:oxygen 1,2-oxidoreductase (MNXR60295_i), EC 1.13.11.1
   H(+) + 2,3,5-trichloro-cis,cis-muconate(2-) <-> dioxygen + 3,4,6-trichlorocatechol  (intracellular)
   Genes: ACICU_01958

5. benzene,NADH:oxygene 1,2-oxidoreductase (MNXR7517_i), EC 1.14.12.3
   H(+) + NADH(2-) + benzene + dioxygen <-> cis-1,2-dihydrobenzene-1,2-diol + NAD(+)  (intracellular)
   Genes: ACICU_00912

6. R05446 (MNXR16113_i), EC 1.14.13.-
   H2O + Cl(-) + 5-chlorohydroxyquinol + 2 NAD(+) <-> H(+) + 2 NADH(2-) + 2,5-dichloro-p-quinol + dioxygen  (intracellular)
   Genes: ACICU_00912

7. R04258 (MNXR15616_i), EC 1.13.11.1
   2 H(+) + 3-chloro-cis,cis-muconate(2-) <-> 4-chlorocatechol + dioxygen  (intracellular)
   Genes: ACICU_01958

8. tetrachlorocatechol:oxygen 1,2-oxidoreductase (MNXR61044_i), EC 1.13.11.1
   H(+) + tetrachloro-cis,cis-muconate(2-) <-> dioxygen + tetrachlorocatechol  (intracellular)
   Genes: ACICU_01958

9. 4-carboxymethylenebut-2-en-4-olide lactonohydrolase (MNXR60296_i), EC 3.1.1.45
   H2O + 2,5-dichloro-trans-dienelactone <-> H(+) + 2,5-dichloro-4-oxohex-2-enedioate(2-)  (intracellular)
   Genes: ACICU_01777

10. R05511 (MNXR16163_i), EC 3.1.1.45
   H2O + cis-2-chloro-4-carboxylatomethylenebut-2-en-1,4-olide <-> H(+) + 2-chloromaleylacetate  (intracellular)
   Genes: ACICU_01777

11. R05390 (MNXR16060_i), EC 5.5.1.1
   H(+) + 3-chloro-cis,cis-muconate(2-) <-> CO(2) + Cl(-) + protoanemonin  (intracellular)
   Genes: ACICU_01956

12. Protoanemonin lactonohydrolase (MNXR41907_i), EC 3.1.1.45
   H2O + protoanemonin <-> H(+) + cis-Acetylacrylate  (intracellular)
   Genes: ACICU_01777

13. 2,3,5-trichlorodienelactone lactonohydrolase (MNXR61046_i), EC 3.1.1.45
   H2O + 2,3,5-Trichlorodienelactone <-> H(+) + 2,3,5-trichloromaleylacetic acid  (intracellular)
   Genes: ACICU_01777

Genes: ACICU_01777, MetaCyc_GI27_1815_MONOMER, MetaCyc_GI27_3702_MONOMER, ACICU_01958, ACICU_00912, ACICU_01956